One subsystem of Path2Models BMID000000140765, a genome-scale metabolic model of Agrobacterium tumefaciens (strain C58 / ATCC 33970): 23 reactions and 28 genes.
The model assigns no subsystems; reactions are grouped by the KEGG pathway of their KEGG reaction, so a group may be only a fragment of its pathway. Arrows are two-way because the pipeline did not curate directions.

1. selenophosphate:L-seryl-tRNASec selenium transferase, EC 2.9.1.1
   H(+) + phosphate + L-selenocysteinyl-tRNA(Sec) <-> selenophosphate + L-seryl-tRNA(Sec)  (intracellular)
   Genes: ATU_RS15070 [Atu3263]

2. L-serine:tRNASec ligase (AMP-forming), EC 6.1.1.11
   H(+) + ATP + L-serine + tRNA(Sec) <-> diphosphate(3-) + AMP + L-seryl-tRNA(Sec)  (intracellular)
   Genes: serS [Atu1703]

3. L-glutamate:tRNA(Glu) ligase (AMP-forming), EC 6.1.1.17, 6.1.1.24
   ATP + L-glutamate + tRNA(Glu) <-> diphosphate(3-) + AMP + L-glutamyl-tRNA(Glu)  (intracellular)
   Genes: gltX [Atu4474]

4. Glu-tRNA(Gln):L-glutamine amido-ligase(ADP-forming), EC 6.3.5.7
   H2O + ATP + L-glutamine zwitterion + L-glutamyl-tRNA(Glu) <-> 2 H(+) + ADP + L-glutamate + Gln-tRNA(Gln) + phosphate  (intracellular)
   Genes: gatC [Atu1318] or gatA [Atu1319] or gatB [Atu1324] or ATU_RS14975 [Atu3243] or ATU_RS20825 [Atu4441]

5. Asp-tRNA(Asn):L-glutamine amido-ligase (ADP-forming), EC 6.3.5.6
   H2O + ATP + L-glutamine zwitterion + L-aspartyl-tRNA(Asn) <-> 2 H(+) + ADP + L-glutamate + Asn-tRNA(Asn) + phosphate  (intracellular)
   Genes: gatC [Atu1318] or gatA [Atu1319] or gatB [Atu1324] or ATU_RS14975 [Atu3243] or ATU_RS20825 [Atu4441]

6. L-Isoleucine:tRNA(Ile) ligase (AMP-forming), EC 6.1.1.5
   H(+) + diphosphate(3-) + AMP + L-isoleucyl-tRNA(Ile) <-> L-isoleucine zwitterion + ATP + tRNA(Ile)  (intracellular)
   Genes: ileS [Atu0686]

7. L-Histidine:tRNA(His) ligase (AMP-forming), EC 6.1.1.21
   H(+) + diphosphate(3-) + AMP + L-histidyl-tRNA(His) <-> L-histidine zwitterion + ATP + tRNA(His)  (intracellular)
   Genes: hisS [Atu0676]

8. L-Phenylalanine:tRNA(Ala) ligase (AMP-forming), EC 6.1.1.20
   H(+) + diphosphate(3-) + AMP + L-phenylalanyl-tRNA(Phe) <-> ATP + tRNA(Phe) + L-phenylalanine  (intracellular)
   Genes: pheS [Atu0258] or pheT [Atu0259]

9. L-Arginine:tRNA(Arg) ligase (AMP-forming), EC 6.1.1.19
   2 H(+) + diphosphate(3-) + AMP + Arg-tRNA(Arg) <-> ATP + L-argininium(1+) + tRNA(Arg)  (intracellular)
   Genes: argS [Atu1711]

10. L-Cysteine:tRNA(Cys) ligase (AMP-forming), EC 6.1.1.16
   H(+) + ATP + L-cysteine zwitterion + tRNA(Cys) <-> diphosphate(3-) + AMP + L-cysteinyl-tRNA(Cys)  (intracellular)
   Genes: cysS [Atu1073]

11. glycine:tRNA(Gly) ligase (AMP-forming), EC 6.1.1.14
   H(+) + diphosphate(3-) + AMP + glycyl-tRNA(Gly) <-> glycine + ATP + tRNA(Gly)  (intracellular)
   Genes: ATU_RS03130 [Atu0639] or glyS [Atu0644]

12. L-Aspartate:tRNA(Asp) ligase (AMP-forming), EC 6.1.1.12, 6.1.1.23
   ATP + L-aspartate(1-) + tRNA(Asp) <-> diphosphate(3-) + AMP + L-aspartyl-tRNA(Asn)  (intracellular)
   Genes: aspS [Atu1153]

13. L-Serine:tRNA(Ser) ligase (AMP-forming), EC 6.1.1.11
   H(+) + diphosphate(3-) + AMP + L-seryl-tRNA(Ser) <-> ATP + L-serine + tRNA(Ser)  (intracellular)
   Genes: serS [Atu1703]

14. L-Methionine:tRNAMet ligase (AMP-forming), EC 6.1.1.10
   H(+) + diphosphate(3-) + AMP + Met-tRNA(Met) <-> ATP + L-methionine zwitterion + tRNA(Met)  (intracellular)
   Genes: metG [Atu1496]

15. L-Valine:tRNAVal ligase (AMP-forming), EC 6.1.1.9
   H(+) + diphosphate(3-) + AMP + L-valyl-tRNA(Val) <-> L-valine zwitterion + ATP + tRNA(Val)  (intracellular)
   Genes: ATU_RS08415 [Atu1719]

16. L-Alanine:tRNA(Ala) ligase (AMP-forming), EC 6.1.1.7
   H(+) + diphosphate(3-) + AMP + Ala-tRNA(Ala) <-> ATP + L-alanine zwitterion + tRNA(Ala)  (intracellular)
   Genes: alaS [Atu1873]

17. L-Lysine:tRNALys ligase (AMP-forming), EC 6.1.1.6
   H(+) + ATP + L-lysinium(1+) + MNXM95609 <-> diphosphate(3-) + AMP + L-lysyl-tRNA(Lys)  (intracellular)
   Genes: epmA [Atu2554] or lysS [Atu4473]

18. L-Leucine:tRNA(Leu) ligase (AMP-forming), EC 6.1.1.4
   H(+) + diphosphate(3-) + AMP + Leu-tRNA(Leu) <-> L-leucine zwitterion + ATP + tRNA(Leu)  (intracellular)
   Genes: leuS [Atu2748]

19. L-Threonine:tRNA(Thr) ligase (AMP-forming), EC 6.1.1.3
   H(+) + diphosphate(3-) + AMP + L-threonyl-tRNA(Thr) <-> L-threonine zwitterion + ATP + tRNA(Thr)  (intracellular)
   Genes: thrS [Atu1746]

20. L-Tryptophan -tRNA(Trp) ligase (AMP-forming), EC 6.1.1.2
   H(+) + diphosphate(3-) + AMP + L-tryptophyl-tRNA(Trp) <-> ATP + tRNA(Trp) + L-tryptophan zwitterion  (intracellular)
   Genes: trpS [Atu0349]

21. L-Tyrosine:tRNA(Tyr) ligase (AMP-forming), EC 6.1.1.1
   H(+) + diphosphate(3-) + AMP + L-tyrosyl-tRNA(Tyr) <-> ATP + L-tyrosine zwitterion + tRNA(Tyr)  (intracellular)
   Genes: tyrS [Atu1828]

22. L-proline:tRNA(Pro) ligase (AMP-forming), EC 6.1.1.15
   H(+) + diphosphate(3-) + AMP + L-prolyl-tRNA(Pro) <-> L-proline + ATP + tRNA(Pro)  (intracellular)
   Genes: proS [Atu1288]

23. 10-Formyltetrahydrofolate:L-methionyl-tRNA N-formyltransferase, EC 2.1.2.9
   (6S)-5,6,7,8-tetrahydrofolate + N-formylmethionyl-tRNA(fMet) <-> 10-formyltetrahydrofolate(2-) + Met-tRNA(Met)  (intracellular)
   Genes: fmt [Atu0367]

Genes: ATU_RS15070, fmt, gltX, ileS, hisS, pheS, pheT, argS, cysS, ATU_RS03130, glyS, aspS, serS, metG, ATU_RS08415, alaS, epmA, lysS, leuS, thrS, trpS, tyrS, proS, gatC, gatA, gatB, ATU_RS14975, ATU_RS20825

Subsystem: Aminoacyl-tRNA biosynthesis